Polyketide sugar unit biosynthesis in Rhizobium sp. (strain NGR234)
Subsystem of Path2Models BMID000000141777, a genome-scale metabolic model of Rhizobium sp. (strain NGR234). It holds 4 reactions and 17 genes.
The model assigns no subsystems; reactions are grouped by the KEGG pathway of their KEGG reaction, so a group may be only a fragment of its pathway. Arrows are two-way because the pipeline did not curate directions.

1. dTDP-6-deoxy-L-talose:NADP+ 4-oxidoreductase, EC 1.1.1.133, 1.1.1.134
   H(+) + dTDP-4-dehydro-6-deoxy-L-mannose(2-) + NADPH <=> NADP(+) + dTDP-6-deoxy-beta-L-mannose  (intracellular)
   Genes: NGR_a03570 or MetaCyc_GBYN_6408_MONOMER

2. dTDP-4-dehydro-6-deoxy-D-glucose 3,5-epimerase, EC 5.1.3.13
   dTDP-4-dehydro-6-deoxy-L-mannose(2-) <=> dTDP-4-dehydro-6-deoxy-alpha-D-glucose  (intracellular)
   Genes: NGR_a03520 or NGR_b13410 or NGR_c24400 or MetaCyc_GBYN_6403_MONOMER or MetaCyc_GBYN_2433_MONOMER or MetaCyc_GBYN_5034_MONOMER

3. dTDPglucose 4,6-hydro-lyase, EC 4.2.1.46
   H2O + dTDP-4-dehydro-6-deoxy-alpha-D-glucose <=> dTDP-alpha-D-glucose  (intracellular)
   Genes: NGR_a03580 or NGR_b17850 or MetaCyc_GBYN_4003_MONOMER or MetaCyc_GBYN_5478_MONOMER or MetaCyc_GBYN_5909_MONOMER or MetaCyc_GBYN_842_MONOMER or MetaCyc_GBYN_6409_MONOMER

4. dTTP:alpha-D-glucose-1-phosphate thymidylyltransferase, EC 2.7.7.24, 2.7.7.33
   H(+) + diphosphate(3-) + dTDP-alpha-D-glucose <=> H(+) + dTTP(3-) + alpha-D-glucose 1-phosphate(2-)  (intracellular)
   Genes: NGR_a03560 or MetaCyc_GBYN_6407_MONOMER

Genes: NGR_a03570, MetaCyc_GBYN_6408_MONOMER, NGR_a03520, NGR_b13410, NGR_c24400, MetaCyc_GBYN_6403_MONOMER, MetaCyc_GBYN_2433_MONOMER, MetaCyc_GBYN_5034_MONOMER, NGR_a03580, NGR_b17850, MetaCyc_GBYN_4003_MONOMER, MetaCyc_GBYN_5478_MONOMER, MetaCyc_GBYN_5909_MONOMER, MetaCyc_GBYN_842_MONOMER, MetaCyc_GBYN_6409_MONOMER, NGR_a03560, MetaCyc_GBYN_6407_MONOMER